siroheme biosynthesis in an organism or community that the file does not name
Subsystem of SRR22360839_bin.14 (ParkinsonLab/Chicken_microbiome), a genome-scale metabolic model of an organism or community that the file does not name. It holds 3 reactions and 1 gene.

- 2 S-Adenosyl-L-methionine + UroporphyrinogenIII <-> H+ + 2 S-Adenosyl-homocysteine + Precorrin 2 in the cytosol. S-Adenosyl-L-methionine:uroporphyrin-III C-methyltransferase (EC 2.1.1.107), encoded by k141_74493_1876_3225. KEGG R03194; MetaNetX MNXR105137.
- S-Adenosyl-L-methionine + UroporphyrinogenIII <-> H+ + S-Adenosyl-homocysteine + Precorrin 1 in the cytosol. S-adenosyl-L-methionine:uroporphyrinogen-III C-methyltransferase (EC 2.1.1.107), encoded by k141_74493_1876_3225. KEGG R07237; MetaNetX MNXR110922.
- S-Adenosyl-L-methionine + Precorrin 1 <-> S-Adenosyl-homocysteine + Precorrin 2 in the cytosol. S-adenosyl-L-methionine:precorrin-1 C-methyltransferase (EC 2.1.1.107), encoded by k141_74493_1876_3225. KEGG R07238; MetaNetX MNXR110923.